Riboflavin metabolism in Saccharopolyspora erythraea (strain NRRL 23338)
Subsystem of Path2Models BMID000000140957, a genome-scale metabolic model of Saccharopolyspora erythraea (strain NRRL 23338). It holds 13 reactions and 22 genes.
The model assigns no subsystems; reactions are grouped by the KEGG pathway of their KEGG reaction, so a group may be only a fragment of its pathway. Arrows are two-way because the pipeline did not curate directions.

- H(+) + ATP + flavin mononucleotide ⇌ diphosphate(3-) + FAD in the intracellular. ATP:FMN adenylyltransferase (EC 2.7.7.2), encoded by SACE_RS28370.
- 3 H2O + GTP ⇌ 2 H(+) + diphosphate(3-) + formate + 2,5-diamino-4-hydroxy-6-(5-phosphonatoribosylamino)pyrimidine(3-) in the intracellular. GTP 7,8-8,9-dihydrolase (diphosphate-forming) (EC 3.5.4.25), encoded by SACE_RS10385 or SACE_RS13530 or SACE_RS13990 or MetaCyc_GD36_202110_MONOMER or MetaCyc_GD36_202749_MONOMER or MetaCyc_GD36_202844_MONOMER.
- H(+) + H2O + 2,5-diamino-4-hydroxy-6-(5-phosphonatoribosylamino)pyrimidine(3-) ⇌ NH4(+) + 5-amino-6-(5-phospho-D-ribosylamino)uracil in the intracellular. 2,5-Diamino-6-hydroxy-4-(5-phosphoribosylamino)-pyrimidine 2-aminohydrolase (EC 3.5.4.26), encoded by ribD or ribD or MetaCyc_GD36_202108_MONOMER or MetaCyc_GD36_202847_MONOMER.
- H(+) + 5-amino-6-(5-phospho-D-ribosylamino)uracil + NADPH ⇌ 5-amino-6-(5-phospho-D-ribitylamino)uracil + NADP(+) in the intracellular. 5-amino-6-(5-phosphoribitylamino)uracil:NADP+ 1'-oxidoreductase (EC 1.1.1.193), encoded by SACE_RS09170 or ribD or ribD or MetaCyc_GD36_201860_MONOMER.
- 5-amino-6-(D-ribitylamino)uracil + phosphate ⇌ 5-amino-6-(5-phospho-D-ribitylamino)uracil + H2O in the intracellular. R07280 (EC 3.1.3.-), no gene assigned.
- 2 H(+) + flavin mononucleotide + NADPH ⇌ FMNH2 + NADP(+) in the intracellular. FMNH2:NADP+ oxidoreductase (EC 1.5.1.-, 1.5.1.29, 1.5.1.38, 1.5.1.39), encoded by SACE_RS01410 or ssuE or MetaCyc_GD36_200287_MONOMER or MetaCyc_GD36_203922_MONOMER.
- 5,6-dimethylbenzimidazole + H2O + D-erythrose 4-phosphate(2-) ⇌ FMNH2 + dioxygen in the intracellular. R09083 (EC 1.14.99.40), encoded by bluB.
- 2 H(+) + NADH(2-) + flavin mononucleotide ⇌ FMNH2 + NAD(+) in the intracellular. FMNH2:NAD+ oxidoreductase (EC 1.5.1.-, 1.5.1.29, 1.5.1.39, 1.5.1.41, 1.5.1.42), encoded by SACE_RS01410 or ssuE.
- H(+) + 1-deoxy-L-glycero-tetrulose 4-phosphate + formate ⇌ D-ribulose 5-phosphate(2-) in the intracellular. D-ribulose 5-phosphate formate-lyase (L-3,4-dihydroxybutan-2-one 4-phosphate-forming) (EC 4.1.99.12), encoded by SACE_RS10385 or MetaCyc_GD36_202749_MONOMER.
- H(+) + flavin mononucleotide + ADP ⇌ riboflavin + ATP in the intracellular. ATP:riboflavin 5'-phosphotransferase (EC 2.7.1.26), encoded by SACE_RS28370 or MetaCyc_GD36_205790_MONOMER.
- H(+) + riboflavin + 5-amino-6-(D-ribitylamino)uracil ⇌ H(+) + 2 6,7-dimethyl-8-(1-D-ribityl)lumazine in the intracellular. 6,7-Dimethyl-8-(1-D-ribityl)lumazine:6,7-dimethyl-8-(1-D-ribityl)lumazine 2,3-butanediyltransferase (EC 2.5.1.9), encoded by SACE_RS10380 or MetaCyc_GD36_202111_MONOMER or MetaCyc_GD36_202109_MONOMER.
- H(+) + 6,7-dimethyl-8-(1-D-ribityl)lumazine + 2 H2O + phosphate ⇌ H(+) + 1-deoxy-L-glycero-tetrulose 4-phosphate + 5-amino-6-(D-ribitylamino)uracil in the intracellular. 5-amino-6-(D-ribitylamino)uracil butanedionetransferase (EC 2.5.1.78, 2.5.1.9), encoded by ribH.
- H(+) + CDP + flavin mononucleotide ⇌ riboflavin + CTP(3-) in the intracellular. CTP:riboflavin 5'-phosphotransferase (EC 2.7.1.161), encoded by SACE_RS28370.

Genes: SACE_RS10385, MetaCyc_GD36_202749_MONOMER, SACE_RS28370, MetaCyc_GD36_205790_MONOMER, SACE_RS13530, SACE_RS13990, MetaCyc_GD36_202110_MONOMER, MetaCyc_GD36_202844_MONOMER, ribD, MetaCyc_GD36_202108_MONOMER, MetaCyc_GD36_202847_MONOMER, SACE_RS09170, MetaCyc_GD36_201860_MONOMER, ribH, SACE_RS10380, MetaCyc_GD36_202111_MONOMER, MetaCyc_GD36_202109_MONOMER, SACE_RS01410, ssuE, MetaCyc_GD36_200287_MONOMER, MetaCyc_GD36_203922_MONOMER, bluB